Fatty acid metabolism in Pseudomonas aeruginosa PAO1
Subsystem of modelPOA_new (euba/BacArena), a genome-scale metabolic model of Pseudomonas aeruginosa PAO1. It holds 19 reactions and 29 genes.

1. 2,5-Dioxopentanoate:NADP+ 5-oxidoreductase (RR00129)
   H2O + 2,5-Dioxopentanoate + NADP+ <-> NADPH + 3 H+ + 2-Oxoglutarate

2. XMP:pyrophosphate phosphoribosyltransferase (RR01180)
   Xanthosine 5'-phosphate + Pyrophosphate <-> 5-Phospho-alpha-D-ribose 1-diphosphate + Xanthine
   Genes: PA4645

3. 2,3,4,5-Tetrahydropyridine-2-carboxylate + H2O >=<L-2-Aminoadipate 6-semialdehyde (RR01284)
   H2O + 2,3,4,5-Tetrahydropyridine-2-carboxylate <-> L-2-Aminoadipate 6-semialdehyde

4. Arginine:Agmatine antiporter (RR09928)
   Agmatine + L-Arginine[e] <-> Agmatine[e] + L-Arginine
   Genes: PA1819

5. SERt2r (RR08834)
   L-Serine[e] + H+[e] <-> L-Serine + H+

6. Diacylglycerol kinase (PAO1) (IR10376)
   50 ATP + 1,2-Diacylglycerol (PAO1) -> 1,2-Diacyl-sn-glycerol 3-phosphate (PAO1) + 50 H+ + 50 ADP
   Genes: dgkA [PA3603]

7. D-Gluconate:(acceptor) 2-oxidoreductase (IR00966)
   FAD + D-Gluconic acid -> 2-Dehydro-D-gluconate + FADH2
   Genes: PA2266 and PA2264 and PA2265

8. L-Histidinol-phosphate phosphohydrolase (IR03879)
   H2O + L-Histidinol phosphate -> L-Histidinol + Orthophosphate

9. Xanthosine ribohydrolase (IR01181)
   H2O + Xanthosine -> D-Ribose + Xanthine
   Genes: nuh [PA0143]

10. Vanillate:oxygen oxidoreductase (demethylating) (IR02733)
   NADH + Vanillate + Oxygen -> Formaldehyde + 3,4-Dihydroxybenzoate + NAD+ + H2O
   Genes: vanA [PA4904] and vanB [PA4905]

11. Oxygen Independent coproporphyrinogen-III oxidase (IR10021)
   2 NADPH + 2 ferrodoxin (oxidized form 4:2) + Coproporphyrinogen III + 2 S-Adenosyl-L-methionine -> Protoporphyrinogen IX + 2 L-Methionine + 2 H+ + 2 CO2 + 2 5'-Deoxyadenosine + 2 ferrodoxin (reduced form 4:2) + 2 NADP+
   Genes: PA0386 or hemN [PA1546]

12. Undecaprenyl-diphospho-N-acetylmuramoyl-L-alanyl-D-glutamyl-L-lysyl-D-alanyl-D-alanine + UDP-N-acetyl-D-glucosamine >=< Undecaprenyl-diphospho-N-acetylmuramoyl-(N-acetylglucosamine)-L-alanyl-D-glutamyl-L-lysyl-D-alanyl-D-alanine + UDP (IR02613)
   Undecaprenyl-diphospho-N-acetylmuramoyl-L-alanyl-D-glutamyl-L-lysyl-D-alanyl-D-alanine + UDP-N-acetyl-D-glucosamine -> Undecaprenyl-diphospho-N-acetylmuramoyl-(N-acetylglucosamine)-L-alanyl-D-glutamyl-L-lysyl-D-alanyl-D-alanine + UDP + H+
   Genes: murG [PA4412]

13. Uroporphyrinogen I carboxy-lyase (IR02596)
   Uroporphyrinogen I -> Coproporphyrinogen I + 4 CO2
   Genes: hemE [PA5034]

14. phenazine-1-carboxylic acid synthesis, step 2 (IR09948)
   H2O + 2-amino-2-deoxyisochorismic acid -> Pyruvate + H+ + trans-2,3-dihydro-3-hydroxyanthranilic acid
   Genes: phzD1 [PA4213] or phzD2 [PA1902]

15. phenazine-1-carboxylic acid synthesis, step 3 (IR09990)
   2 trans-2,3-dihydro-3-hydroxyanthranilic acid -> 2 H2O + phenazine-1-carboxylic acid + 4 H+ + CO2
   Genes: phzC2 [PA1901] or phzB2 [PA1900] or phzF2 [PA1904] or phzA2 [PA1899] or phzG2 [PA1905] or phzA1 [PA4210] or phzC1 [PA4212] or phzG1 [PA4216] or phzB1 [PA4211] or phzF1 [PA4215]

16. Pyridine-2,3-dicarboxylate + 2 H2O + Orthophosphate >=<Iminoaspartate + Glycerone phosphate (R) (IR06768)
   Iminoaspartate + Dihydroxyacetone phosphate -> Orthophosphate + Pyridine-2,3-dicarboxylate + H+ + 2 H2O
   Genes: nadA [PA1004]

17. (3R)-3-Hydroxyoctadecanoyl-[acyl-carrier-protein] hydro-lyase (IR09965)
   R-3-hydroxy-octadecanoyl-ACP -> H2O + trans-Octadec-2-enoyl-[acyl-carrier-protein]
   Genes: fabA [PA1610] or fabZ [PA3645]

18. 1D-myo-Inositol 3-phosphate phosphahydrolase (IR00748)
   H2O + 1D-myo-Inositol 3-phosphate -> 2 H+ + Orthophosphate + myo-Inositol
   Genes: PA3818

19. 4-Methyl-2-oxopentanoate + CO2 >=<3-Carboxy-4-methyl-2-oxopentanoate (R) (IR08155)
   3-Carboxy-4-methyl-2-oxopentanoate + H+ -> 4-Methyl-2-oxopentanoate + CO2